Nucleotide salvage pathway in Blautia nov ERR1022424
Subsystem of AGORA2 Blautia nov ERR1022424, a genome-scale metabolic model of Blautia nov ERR1022424, version 2.01. It holds 4 reactions and 3 genes.

- Adenine + 5-Phospho-alpha-D-ribose 1-diphosphate -> AMP + Diphosphate in the cytosol. Adenine Phosphoribosyltransferase (EC 2.4.2.7, 2.4.2.8), encoded by ERR1022424.contigs.RAST.CDS.4381.
- Guanine + 5-Phospho-alpha-D-ribose 1-diphosphate -> GMP + Diphosphate in the cytosol. Guanine Phosphoribosyltransferase (EC 2.4.2.22, 2.4.2.7, 2.4.2.8), encoded by ERR1022424.contigs.RAST.CDS.3590.
- Hypoxanthine + 5-Phospho-alpha-D-ribose 1-diphosphate -> IMP + Diphosphate in the cytosol. Hypoxanthine Phosphoribosyltransferase (Hypoxanthine) (EC 2.4.2.8), encoded by ERR1022424.contigs.RAST.CDS.3590.
- 5-Phospho-alpha-D-ribose 1-diphosphate + uracil -> Diphosphate + UMP in the cytosol. uracil phosphoribosyltransferase (EC 2.4.2.9), encoded by unknown gene and ERR1022424.contigs.RAST.CDS.294.

Genes: ERR1022424.contigs.RAST.CDS.4381, ERR1022424.contigs.RAST.CDS.3590, ERR1022424.contigs.RAST.CDS.294